Nucleotide Salvage Pathway in Escherichia coli (genome 562.63049)
Subsystem of BiGGr 562_63049, a genome-scale metabolic model of Escherichia coli (genome 562.63049). It holds 128 reactions and 83 genes.
The model file names no subsystems; reactions are grouped by the subsystem or pathway that their identifiers have in BiGG, VMH, KEGG or MetaCyc, so a group may be only a fragment of its pathway.

reaction | equation | compartment | EC | gene rule | PMID
AP5AH: Ap5A hydrolase | P(1),P(5)-bis(5'-adenosyl) pentaphosphate(5-) + H2O => ADP(3-) + ATP(4-) + 2 hydron | cytosol | 3.6.1.61 | FCEPGJIK_01017 | -
NDPK5: nucleoside-diphosphate kinase (ATP:dGDP) | ATP(4-) + dGDP(3-) <=> ADP(3-) + dGTP(4-) | cytosol | 2.7.4.6 | FCEPGJIK_00616 or FCEPGJIK_03122 | -
NDPK6: nucleoside-diphosphate kinase (ATP:dUDP) | ATP(4-) + dUDP(3-) <=> ADP(3-) + dUTP(4-) | cytosol | 2.7.4.6 | FCEPGJIK_00616 or FCEPGJIK_03122 | -
NDPK8: nucleoside-diphosphate kinase (ATP:dADP) | ATP(4-) + dADP(3-) <=> ADP(3-) + dATP(4-) | cytosol | 2.7.4.6 | FCEPGJIK_00616 or FCEPGJIK_03122 | -
ADK4: adentylate kinase (ITP) | adenosine 5'-monophosphate(2-) + ITP(4-) <=> ADP(3-) + IDP(3-) | cytosol | - | FCEPGJIK_00616 | -
UMPK: UMP kinase | ATP(4-) + uridine 5'-monophosphate(2-) <=> ADP(3-) + UDP(3-) | cytosol | 2.7.4.14, 2.7.4.22, 2.7.4.4 | FCEPGJIK_03564 or FCEPGJIK_00897 | -
NDPK7: nucleoside-diphosphate kinase (ATP:dCDP) | ATP(4-) + dCDP(3-) <=> ADP(3-) + dCTP(4-) | cytosol | 2.7.4.6 | FCEPGJIK_00616 or FCEPGJIK_03122 | -
ADK1: adenylate kinase | adenosine 5'-monophosphate(2-) + ATP(4-) <=> 2 ADP(3-) | cytosol | 2.7.4.3 | FCEPGJIK_00616 | -
NDPK2: nucleoside-diphosphate kinase (ATP:UDP) | ATP(4-) + UDP(3-) <=> ADP(3-) + UTP(4-) | cytosol | 2.7.4.6 | FCEPGJIK_00616 or FCEPGJIK_03122 | -
NDPK3: nucleoside-diphosphate kinase (ATP:CDP) | ATP(4-) + CDP(3-) <=> ADP(3-) + CTP(4-) | cytosol | 2.7.4.6 | FCEPGJIK_03122 or FCEPGJIK_00616 | -
NDPK4: nucleoside-diphosphate kinase (ATP:dTDP) | ATP(4-) + dTDP(3-) <=> ADP(3-) + dTTP(4-) | cytosol | 2.7.4.6 | FCEPGJIK_00616 or FCEPGJIK_03122 | -
DGK1: deoxyguanylate kinase (dGMP:ATP) | ATP(4-) + 2'-deoxyguanosine 5'-monophosphate(2-) <=> ADP(3-) + dGDP(3-) | cytosol | 2.7.4.12, 2.7.4.13, 2.7.4.8 | FCEPGJIK_01937 | -
DTMPK: dTMP kinase | ATP(4-) + dTMP(2-) <=> ADP(3-) + dTDP(3-) | cytosol | 2.7.4.12, 2.7.4.13, 2.7.4.9 | FCEPGJIK_03740 | -
NDPK1: nucleoside-diphosphate kinase (ATP:GDP) | ATP(4-) + GDP(3-) <=> ADP(3-) + GTP(4-) | cytosol | 2.7.4.6 | FCEPGJIK_00616 or FCEPGJIK_03122 | -
ADK3: adentylate kinase (GTP) | adenosine 5'-monophosphate(2-) + GTP(4-) <=> ADP(3-) + GDP(3-) | cytosol | 2.7.4.10, 2.7.4.4 | FCEPGJIK_00616 | -
CYTK1: cytidylate kinase (CMP) | ATP(4-) + cytidine 5'-monophosphate(2-) <=> ADP(3-) + CDP(3-) | cytosol | 2.7.4.14, 2.7.4.25 | FCEPGJIK_03564 | -
CYTK2: cytidylate kinase (dCMP) | ATP(4-) + 2'-deoxycytosine 5'-monophosphate(2-) <=> ADP(3-) + dCDP(3-) | cytosol | 2.7.4.13, 2.7.4.14, 2.7.4.25 | FCEPGJIK_03564 | -
GK1: guanylate kinase (GMP:ATP) | ATP(4-) + guanosine 5'-monophosphate(2-) <=> ADP(3-) + GDP(3-) | cytosol | 2.7.4.8 | FCEPGJIK_01937 | -
DADK: deoxyadenylate kinase | ATP(4-) + 2'-deoxyadenosine 5'-monophosphate(2-) <=> ADP(3-) + dADP(3-) | cytosol | 2.7.4.11, 2.7.4.13, 2.7.4.3 | FCEPGJIK_00616 | -
NDP3: nucleoside-diphosphatase (GDP) | GDP(3-) + H2O => guanosine 5'-monophosphate(2-) + hydron + phosphate | cytosol | 3.6.1.42, 3.6.1.5, 3.6.1.6 | FCEPGJIK_03776 or FCEPGJIK_01968 | -
NTD9: 5'-nucleotidase (GMP) | guanosine 5'-monophosphate(2-) + H2O => guanosine + phosphate | cytosol | 3.1.3.5 | FCEPGJIK_02903 or FCEPGJIK_02213 or FCEPGJIK_00448 | -
PUNP3: purine-nucleoside phosphorylase (Guanosine) | guanosine + phosphate <=> guanine + alpha-D-ribose 1-phosphate(2-) | cytosol | 2.4.2.1, 2.4.2.15 | FCEPGJIK_03230 or FCEPGJIK_01085 | -
GUAPRT: guanine phosphoribosyltransferase | guanine + 5-O-phosphonato-alpha-D-ribofuranosyl diphosphate(5-) => guanosine 5'-monophosphate(2-) + diphosphate(3-) | cytosol | 2.4.2.22, 2.4.2.7, 2.4.2.8 | FCEPGJIK_00942 or FCEPGJIK_00831 | -
NNATr: nicotinate-nucleotide adenylyltransferase | ATP(4-) + hydron + nicotinate D-ribonucleotide(2-) <=> deamido-NAD(2-) + diphosphate(3-) | cytosol | 2.7.7.1, 2.7.7.18 | FCEPGJIK_00481 | -
PUNP4: purine-nucleoside phosphorylase (Deoxyguanosine) | 2'-deoxyguanosine + phosphate <=> 2-deoxy-alpha-D-ribose 1-phosphate(2-) + guanine | cytosol | 2.4.2.1, 2.4.2.4 | FCEPGJIK_03230 or FCEPGJIK_01085 | -
TMDPP: thymidine phosphorylase | phosphate + thymidine <=> 2-deoxy-alpha-D-ribose 1-phosphate(2-) + thymine | cytosol | 2.4.2.2, 2.4.2.4 | FCEPGJIK_01087 | -
PUNP6: purine-nucleoside phosphorylase (Deoxyinosine) | 2'-deoxyinosine + phosphate <=> 2-deoxy-alpha-D-ribose 1-phosphate(2-) + hypoxanthine | cytosol | 2.4.2.1, 2.4.2.4 | FCEPGJIK_01085 or FCEPGJIK_03230 | -
HXPRT: hypoxanthine phosphoribosyltransferase (Hypoxanthine) | hypoxanthine + 5-O-phosphonato-alpha-D-ribofuranosyl diphosphate(5-) => IMP(2-) + diphosphate(3-) | cytosol | 2.4.2.8 | FCEPGJIK_00831 or FCEPGJIK_00942 | -
NTD11: 5'-nucleotidase (IMP) | H2O + IMP(2-) => inosine + phosphate | cytosol | 3.1.3.5, 3.1.3.99 | FCEPGJIK_02903 or FCEPGJIK_02213 | -
PUNP5: purine-nucleoside phosphorylase (Inosine) | inosine + phosphate <=> hypoxanthine + alpha-D-ribose 1-phosphate(2-) | cytosol | 2.4.2.1, 2.4.2.15 | FCEPGJIK_03230 or FCEPGJIK_01085 | -
HXAND: hypoxanthine dehydrogenase | H2O + hypoxanthine + NAD(1-) => hydron + NADH(2-) + 7H-xanthine | cytosol | 1.17.1.4 | FCEPGJIK_02791 and FCEPGJIK_02790 and FCEPGJIK_02789 | -
ADA: Adenosine deaminase | adenosine + H2O + hydron => inosine + ammonium | cytosol | 3.5.4.4 | FCEPGJIK_04176 | -
INSK: insosine kinase | ATP(4-) + inosine => ADP(3-) + hydron + IMP(2-) | cytosol | 2.7.1.73 | FCEPGJIK_00613 | -
DADA: Deoxyadenosine deaminase | 2'-deoxyadenosine + H2O + hydron => 2'-deoxyinosine + ammonium | cytosol | 3.5.4.4 | FCEPGJIK_04176 | -
ADD: adenine deaminase | adenine + H2O + hydron => hypoxanthine + ammonium | cytosol | 3.5.4.2 | FCEPGJIK_01902 | -
CYTD: cytidine deaminase | cytidine + H2O + hydron => ammonium + uridine | cytosol | 3.5.4.5 | FCEPGJIK_03524 | -
PYNP2r: pyrimidine-nucleoside phosphorylase (uracil) | phosphate + uridine <=> alpha-D-ribose 1-phosphate(2-) + uracil | cytosol | 2.4.2.2, 2.4.2.3 | FCEPGJIK_01727 | -
PUNP1: purine-nucleoside phosphorylase (Adenosine) | adenosine + phosphate <=> adenine + alpha-D-ribose 1-phosphate(2-) | cytosol | 2.4.2.1 | FCEPGJIK_01085 | -
ADPT: adenine phosphoribosyltransferase | adenine + 5-O-phosphonato-alpha-D-ribofuranosyl diphosphate(5-) => adenosine 5'-monophosphate(2-) + diphosphate(3-) | cytosol | 2.4.2.7, 2.4.2.8 | FCEPGJIK_00621 | -
NTD7: 5'-nucleotidase (AMP) | adenosine 5'-monophosphate(2-) + H2O => adenosine + phosphate | cytosol | 3.1.3.5 | FCEPGJIK_02903 or FCEPGJIK_02213 or FCEPGJIK_00448 | -
ADNK1: adenosine kinase | adenosine + ATP(4-) => ADP(3-) + adenosine 5'-monophosphate(2-) + hydron | cytosol | 2.7.1.20, 2.7.1.74 | FCEPGJIK_00616 | -
AMPN: AMP nucleosidase | adenosine 5'-monophosphate(2-) + H2O => adenine + D-ribofuranose 5-phosphate(2-) | cytosol | 3.2.2.4 | FCEPGJIK_00007 | -
DCYTD: deoxycytidine deaminase | 2'-deoxycytidine + H2O + hydron => 2'-deoxyuridine + ammonium | cytosol | 3.5.4.5 | FCEPGJIK_03524 | -
DURIK1: deoxyuridine kinase (ATP:Deoxyuridine) | ATP(4-) + 2'-deoxyuridine => ADP(3-) + dUMP(2-) + hydron | cytosol | 2.7.1.145, 2.7.1.21 | FCEPGJIK_03865 | -
TMDS: thymidylate synthase | dUMP(2-) + (6R)-5,10-methylenetetrahydrofolate(2-) => dihydrofolate(2-) + dTMP(2-) | cytosol | 2.1.1.45 | FCEPGJIK_02814 | -
NTD5: 5'-nucleotidase (dTMP) | dTMP(2-) + H2O => phosphate + thymidine | cytosol | 3.1.3.35, 3.1.3.5, 3.1.3.89 | FCEPGJIK_02903 or FCEPGJIK_01096 or FCEPGJIK_03369 | -
TMDK1: thymidine kinase (ATP:thymidine) | ATP(4-) + thymidine => ADP(3-) + dTMP(2-) + hydron | cytosol | 2.7.1.145, 2.7.1.21 | FCEPGJIK_03865 | -
DCTPD: dCTP deaminase | dCTP(4-) + H2O + hydron => dUTP(4-) + ammonium | cytosol | 3.5.4.13 | FCEPGJIK_00148 | -
DUTPDP: dUTP diphosphatase | dUTP(4-) + H2O => dUMP(2-) + hydron + diphosphate(3-) | cytosol | 3.6.1.-, 3.6.1.23, 3.6.1.9 | FCEPGJIK_01945 or FCEPGJIK_03408 | -
NTD1: 5'-nucleotidase (dUMP) | dUMP(2-) + H2O => 2'-deoxyuridine + phosphate | cytosol | 3.1.3.5, 3.1.3.89 | FCEPGJIK_02903 or FCEPGJIK_01096 or FCEPGJIK_03369 | -
CSND: Cytosine deaminase | cytosine + H2O + hydron => ammonium + uracil | cytosol | 3.5.4.1 | FCEPGJIK_00753 | -
UPPRT: uracil phosphoribosyltransferase | 5-O-phosphonato-alpha-D-ribofuranosyl diphosphate(5-) + uracil => diphosphate(3-) + uridine 5'-monophosphate(2-) | cytosol | 2.4.2.9 | FCEPGJIK_03146 | -
NTD2: 5'-nucleotidase (UMP) | H2O + uridine 5'-monophosphate(2-) => phosphate + uridine | cytosol | 3.1.3.5 | FCEPGJIK_02903 or FCEPGJIK_01096 or FCEPGJIK_00448 | -
URIK2: uridine kinase (GTP:Uridine) | GTP(4-) + uridine => GDP(3-) + hydron + uridine 5'-monophosphate(2-) | cytosol | 2.7.1.48 | FCEPGJIK_00149 | -
PYK3: Pyruvate Kinase (Anaerobic, GTP forming) | GDP(3-) + hydron + phosphonatoenolpyruvate => GTP(4-) + pyruvate | cytosol | 2.7.1.40 | FCEPGJIK_04413 | -
NTPTP2: Nucleoside triphosphate tripolyhydrolase | GTP(4-) + H2O => guanosine + triphosphate(4-) | cytosol | - | FCEPGJIK_00906 | -
GSNK: guanosine kinase | ATP(4-) + guanosine => ADP(3-) + guanosine 5'-monophosphate(2-) + hydron | cytosol | 2.7.1.73 | FCEPGJIK_00613 | -
DURADx: dihydrouracil dehydrogenase (NAD) | 5,6-dihydrouracil + NAD(1-) <=> hydron + NADH(2-) + uracil | cytosol | 1.3.1.1 | FCEPGJIK_03520 and FCEPGJIK_03521 | -
3AMACHYD: 3-aminoacrylate hydrolase | (Z)-3-aminoacrylate + H2O + hydron => 3-oxopropanoate + ammonium | cytosol | 3.5.1.- | FCEPGJIK_03655 | -
MSAR: malonic semialdehyde reductase | hydron + 3-oxopropanoate + NADPH(4-) => 3-hydroxypropionate + NADP(3-) | cytosol | 1.1.1.-, 1.1.1.298 | FCEPGJIK_03654 or FCEPGJIK_04128 | -
PYK4: Pyruvate Kinase (Anaerobic, CTP forming) | CDP(3-) + hydron + phosphonatoenolpyruvate => CTP(4-) + pyruvate | cytosol | 2.7.1.40 | FCEPGJIK_04413 | -
NTPP4: Nucleoside triphosphate pyrophosphorylase (ctp) | CTP(4-) + H2O => cytidine 5'-monophosphate(2-) + hydron + diphosphate(3-) | cytosol | 3.6.1.65, 3.6.1.8, 3.6.1.9 | FCEPGJIK_04318 or FCEPGJIK_02865 | -
NTD4: 5'-nucleotidase (CMP) | cytidine 5'-monophosphate(2-) + H2O => cytidine + phosphate | cytosol | 3.1.3.5, 3.1.3.91 | FCEPGJIK_02903 or FCEPGJIK_00448 | -
CYTDK1: cytidine kinase (ATP) | ATP(4-) + cytidine => ADP(3-) + cytidine 5'-monophosphate(2-) + hydron | cytosol | 2.7.1.213, 2.7.1.48 | FCEPGJIK_00149 | -
CMPN: CMP nucleosidase | cytidine 5'-monophosphate(2-) + H2O => cytosine + D-ribofuranose 5-phosphate(2-) | cytosol | 3.2.2.10 | - | -
AP4AS: Ap4A synthetase | 2 ATP(4-) + hydron => P(1),P(4)-bis(5'-adenosyl) tetraphosphate(4-) + diphosphate(3-) | cytosol | 2.7.7 | FCEPGJIK_01335 | -
AP4AH: Ap4A hydrolase | P(1),P(4)-bis(5'-adenosyl) tetraphosphate(4-) + H2O => 2 ADP(3-) + 2 hydron | cytosol | 3.6.1.41 | FCEPGJIK_01017 | -
PYK2: Pyruvate Kinase (Anaerobic, UTP forming) | hydron + phosphonatoenolpyruvate + UDP(3-) => pyruvate + UTP(4-) | cytosol | 2.7.1.40 | FCEPGJIK_04413 | -
NTPP8: Nucleoside triphosphate pyrophosphorylase (utp) | H2O + UTP(4-) => hydron + diphosphate(3-) + uridine 5'-monophosphate(2-) | cytosol | 3.6.1.8, 3.6.1.9 | FCEPGJIK_02865 or FCEPGJIK_02353 | -
PYK6: Pyruvate Kinase (Anaerobic, dTTP forming) | dTDP(3-) + hydron + phosphonatoenolpyruvate => dTTP(4-) + pyruvate | cytosol | - | FCEPGJIK_04413 | -
NTPP7: Nucleoside triphosphate pyrophosphorylase (dttp) | dTTP(4-) + H2O => dTMP(2-) + hydron + diphosphate(3-) | cytosol | 3.6.1.19, 3.6.1.9 | FCEPGJIK_02865 or FCEPGJIK_03408 or FCEPGJIK_02353 | -
PYROX: pyrimidine oxygenase | hydron + NADH(2-) + dioxygen + uracil => NAD(1-) + ureidoperacrylic acid | cytosol | - | FCEPGJIK_03653 and FCEPGJIK_03658 | -
XAND: xanthine dehydrogenase | H2O + NAD(1-) + 7H-xanthine => hydron + NADH(2-) + 7H-purine-2,6,8-triol | cytosol | 1.17.1.4 | FCEPGJIK_02791 and FCEPGJIK_02790 and FCEPGJIK_02789 | -
DATPHs: dATP amine hydrolysis (spontaneous) | dATP(4-) + H2O + hydron => dITP(4-) + ammonium | cytosol | - | none (spontaneous) | -
NTPP10: Nucleoside triphosphate pyrophosphorylase (ditp) | dITP(4-) + H2O => 2'-deoxyinosine 5'-phosphate(2-) + hydron + diphosphate(3-) | cytosol | 3.6.1.-, 3.6.1.66 | FCEPGJIK_02701 | -
NTD12: 5'-nucleotidase (dIMP) | 2'-deoxyinosine 5'-phosphate(2-) + H2O => 2'-deoxyinosine + phosphate | cytosol | - | FCEPGJIK_02903 or FCEPGJIK_03369 or FCEPGJIK_02213 | -
ATPHs: ATP amine hydrolysis (spontaneous) | ATP(4-) + H2O + hydron => ITP(4-) + ammonium | cytosol | 3.5.4.17, 3.5.4.18 | none (spontaneous) | -
NTP10: nucleoside-triphosphatase (ITP) | H2O + ITP(4-) => hydron + IDP(3-) + phosphate | cytosol | 3.6.1, 3.6.1.5 | FCEPGJIK_01290 or FCEPGJIK_01074 | -
GTPHs: GTP amine hydrolysis (spontaneous) | GTP(4-) + H2O + hydron => ammonium + XTP(4-) | cytosol | - | none (spontaneous) | -
NTP12: nucleoside-triphosphatase (XTP) | H2O + XTP(4-) => hydron + phosphate + XDP(3-) | cytosol | 3.6.1 | FCEPGJIK_01074 | -
CBMD: carbamate deaminase | carbamate + 2 hydron => CO2 + ammonium | cytosol | 3.5.1.110, 4.2.1.104 | none (spontaneous) | -
NTP11: nucleoside-triphosphatase (dITP) | dITP(4-) + H2O => 2'-deoxyinosine 5'-diphosphate(3-) + hydron + phosphate | cytosol | - | FCEPGJIK_01074 | -
POAACR: peroxyaminoacrylate reductase | NADH(2-) + (Z)-3-aminoperacrylic acid => (Z)-3-aminoacrylate + H2O + NAD(1-) | cytosol | - | FCEPGJIK_03656 | -
URACPAH: peroxyureidoacrylate hydrolase | H2O + ureidoperacrylic acid => carbamate + hydron + (Z)-3-aminoperacrylic acid | cytosol | 3.5.1.110 | FCEPGJIK_03657 | -
NTP5: nucleoside-triphosphatase (CTP) | CTP(4-) + H2O => CDP(3-) + hydron + phosphate | cytosol | 3.6.1.15, 3.6.1.5 | FCEPGJIK_01290 | -
CDPPH: nucleoside-diphosphatase (CDP) | CDP(3-) + H2O => cytidine 5'-monophosphate(2-) + hydron + phosphate | cytosol | 3.6.1.5, 3.6.1.6 | FCEPGJIK_01968 | -
NTP3: nucleoside-triphosphatase (GTP) | GTP(4-) + H2O => GDP(3-) + hydron + phosphate | cytosol | 3.6.1.15, 3.6.1.5, 3.6.5.1 | FCEPGJIK_01290 or FCEPGJIK_01124 or FCEPGJIK_02920 or FCEPGJIK_02742 or FCEPGJIK_03489 or FCEPGJIK_02000 or FCEPGJIK_01278 | -
DGUNC: diguanylate cyclase | 2 GTP(4-) => c-di-GMP(2-) + 2 diphosphate(3-) | cytosol | - | FCEPGJIK_03974 or FCEPGJIK_04351 or FCEPGJIK_04125 or FCEPGJIK_03673 or FCEPGJIK_04072 or (FCEPGJIK_00150 and FCEPGJIK_00712 and FCEPGJIK_04506) | -
PUNP7: purine-nucleoside phosphorylase (Xanthosine) | phosphate + xanthosine <=> alpha-D-ribose 1-phosphate(2-) + 7H-xanthine | cytosol | 2.4.2.-, 2.4.2.1 | FCEPGJIK_03230 | -
XPPT: xanthine phosphoribosyltransferase | 5-O-phosphonato-alpha-D-ribofuranosyl diphosphate(5-) + 7H-xanthine => diphosphate(3-) + 5'-xanthylate(2-) | cytosol | 2.4.2.22, 2.4.2.8 | FCEPGJIK_00831 | -
NTD10: 5'-nucleotidase (XMP) | H2O + 5'-xanthylate(2-) => phosphate + xanthosine | cytosol | 3.1.3.5 | FCEPGJIK_02903 | -
XTSNH: Xanthosine hydrolase | H2O + xanthosine => D-ribofuranose + 7H-xanthine | cytosol | 3.2.2.1 | FCEPGJIK_01038 | -
INSH: Inosine hydrolase | H2O + inosine => hypoxanthine + D-ribofuranose | cytosol | 3.2.2.1, 3.2.2.2, 3.2.2.8 | FCEPGJIK_01038 | -
NTPP3: Nucleoside triphosphate pyrophosphorylase (dctp) | dCTP(4-) + H2O => 2'-deoxycytosine 5'-monophosphate(2-) + hydron + diphosphate(3-) | cytosol | 3.6.1.12, 3.6.1.65, 3.6.1.9 | FCEPGJIK_03408 or FCEPGJIK_02865 or FCEPGJIK_04318 | -
NTD3: 5'-nucleotidase (dCMP) | 2'-deoxycytosine 5'-monophosphate(2-) + H2O => 2'-deoxycytidine + phosphate | cytosol | 3.1.3.5, 3.1.3.89 | FCEPGJIK_02903 or FCEPGJIK_03369 | -
NDP7: nucleoside-diphosphatase (UDP) | H2O + UDP(3-) => hydron + phosphate + uridine 5'-monophosphate(2-) | cytosol | 3.1.3.2, 3.6.1.5, 3.6.1.6 | FCEPGJIK_01968 | -
NTPP5: Nucleoside triphosphate pyrophosphorylase (datp) | dATP(4-) + H2O => 2'-deoxyadenosine 5'-monophosphate(2-) + hydron + diphosphate(3-) | cytosol | 3.6.1.19, 3.6.1.9 | FCEPGJIK_04425 or FCEPGJIK_02865 | -
NTD6: 5'-nucleotidase (dAMP) | 2'-deoxyadenosine 5'-monophosphate(2-) + H2O => 2'-deoxyadenosine + phosphate | cytosol | 3.1.3.5, 3.1.3.89 | FCEPGJIK_02903 or FCEPGJIK_03369 | -
NTPP1: Nucleoside triphosphate pyrophosphorylase (dgtp) | dGTP(4-) + H2O => 2'-deoxyguanosine 5'-monophosphate(2-) + hydron + diphosphate(3-) | cytosol | 3.6.1.-, 3.6.1.19, 3.6.1.9 | FCEPGJIK_00968 or FCEPGJIK_02865 | -
NTD8: 5'-nucleotidase (dGMP) | 2'-deoxyguanosine 5'-monophosphate(2-) + H2O => 2'-deoxyguanosine + phosphate | cytosol | 3.1.3.5, 3.1.3.89 | FCEPGJIK_02903 or FCEPGJIK_03369 or FCEPGJIK_02213 | -
NTPTP1: Nucleoside triphosphate tripolyhydrolase | dGTP(4-) + H2O => 2'-deoxyguanosine + triphosphate(4-) | cytosol | 3.1.5.1 | FCEPGJIK_00906 | -
NTPP6: Nucleoside triphosphate pyrophosphorylase (atp) | ATP(4-) + H2O => adenosine 5'-monophosphate(2-) + hydron + diphosphate(3-) | cytosol | 3.6.1.8, 3.6.1.9 | FCEPGJIK_02865 or FCEPGJIK_03559 | -
ADNCYC: adenylate cyclase | ATP(4-) => 3',5'-cyclic AMP(1-) + diphosphate(3-) | cytosol | 4.6.1.1 | FCEPGJIK_01763 | -
PDE1: 3',5'-cyclic-nucleotide phosphodiesterase | 3',5'-cyclic AMP(1-) + H2O => adenosine 5'-monophosphate(2-) + hydron | cytosol | 3.1.4.17, 3.1.4.53 | FCEPGJIK_04071 or FCEPGJIK_02555 | -
GP4GH: Gp4G hydrolase | P(1),P(4)-bis(5'-guanosyl) tetraphosphate(4-) + H2O => 2 GDP(3-) + 2 hydron | cytosol | - | FCEPGJIK_01017 | -
NTP3pp: nucleoside-triphosphatase (GTP) (periplasm) | GTP(4-) + H2O => GDP(3-) + hydron + phosphate | periplasm | 3.6.1.15, 3.6.1.5, 3.6.5.1 | FCEPGJIK_03635 | -
NTD8pp: 5'-nucleotidase (dGMP) | 2'-deoxyguanosine 5'-monophosphate(2-) + H2O => 2'-deoxyguanosine + phosphate | periplasm | 3.1.3.5, 3.1.3.89 | FCEPGJIK_01410 or FCEPGJIK_00609 | -
23PDE2pp: 2',3'-cyclic-nucleotide phosphodiesterase (UMP) (periplasm) | 2',3'-cyclic UMP(1-) + H2O => 3'-UMP(2-) + hydron | periplasm | 3.1.4.16 | FCEPGJIK_01229 | -
3NTD2pp: 3'-nucleotidase (UMP) (periplasm) | 3'-UMP(2-) + H2O => phosphate + uridine | periplasm | 3.1.3.6 | FCEPGJIK_01229 or FCEPGJIK_00714 | -
23PDE4pp: 2',3'-cyclic-nucleotide phosphodiesterase (CMP) (periplasm) | 2',3'-cyclic CMP(1-) + H2O => 3'-CMP(2-) + hydron | periplasm | 3.1.4.16 | FCEPGJIK_01229 | -
3NTD4pp: 3'-nucleotidase (CMP) (periplasm) | 3'-CMP(2-) + H2O => cytidine + phosphate | periplasm | 3.1.3.6 | FCEPGJIK_01229 or FCEPGJIK_00714 or FCEPGJIK_00714 | -
23PDE9pp: 2',3'-cyclic-nucleotide phosphodiesterase (GMP) (periplasm) | 2',3'-cyclic GMP(1-) + H2O => guanosine 3'-monophosphate(2-) + hydron | periplasm | 3.1.4.16 | FCEPGJIK_01229 | -
3NTD9pp: 3'-nucleotidase (GMP) (periplasm) | guanosine 3'-monophosphate(2-) + H2O => guanosine + phosphate | periplasm | 3.1.3.6 | FCEPGJIK_01229 or FCEPGJIK_00714 | -
NTD10pp: 5'-nucleotidase (XMP) | H2O + 5'-xanthylate(2-) => phosphate + xanthosine | periplasm | 3.1.3.5 | FCEPGJIK_01410 or FCEPGJIK_00609 | -
NTD1pp: 5'-nucleotidase (dUMP) | dUMP(2-) + H2O => 2'-deoxyuridine + phosphate | periplasm | 3.1.3.5, 3.1.3.89 | FCEPGJIK_00609 or FCEPGJIK_01410 | -
NTD2pp: 5'-nucleotidase (UMP) | H2O + uridine 5'-monophosphate(2-) => phosphate + uridine | periplasm | 3.1.3.5 | FCEPGJIK_01410 or FCEPGJIK_00609 or FCEPGJIK_00714 | -
NTD3pp: 5'-nucleotidase (dCMP) | 2'-deoxycytosine 5'-monophosphate(2-) + H2O => 2'-deoxycytidine + phosphate | periplasm | 3.1.3.5, 3.1.3.89 | FCEPGJIK_00609 or FCEPGJIK_01410 | -
NTD4pp: 5'-nucleotidase (CMP) | cytidine 5'-monophosphate(2-) + H2O => cytidine + phosphate | periplasm | 3.1.3.5, 3.1.3.91 | FCEPGJIK_00609 or FCEPGJIK_01410 or FCEPGJIK_00714 | -
NTD5pp: 5'-nucleotidase (dTMP) | dTMP(2-) + H2O => phosphate + thymidine | periplasm | 3.1.3.35, 3.1.3.5, 3.1.3.89 | FCEPGJIK_01410 or FCEPGJIK_00609 | -
NTD6pp: 5'-nucleotidase (dAMP) | 2'-deoxyadenosine 5'-monophosphate(2-) + H2O => 2'-deoxyadenosine + phosphate | periplasm | 3.1.3.5, 3.1.3.89 | FCEPGJIK_00609 or FCEPGJIK_01410 | -
NTD7pp: 5'-nucleotidase (AMP) | adenosine 5'-monophosphate(2-) + H2O => adenosine + phosphate | periplasm | 3.1.3.5 | FCEPGJIK_00609 or FCEPGJIK_01410 or FCEPGJIK_00714 | -
NTD9pp: 5'-nucleotidase (GMP) | guanosine 5'-monophosphate(2-) + H2O => guanosine + phosphate | periplasm | 3.1.3.5 | FCEPGJIK_00609 or FCEPGJIK_01410 or FCEPGJIK_00714 | -
NTD12pp: 5'-nucleotidase (dIMP) (periplasm) | 2'-deoxyinosine 5'-phosphate(2-) + H2O => 2'-deoxyinosine + phosphate | periplasm | - | FCEPGJIK_00609 or FCEPGJIK_01410 | -
23PDE7pp: 2',3'-cyclic-nucleotide phosphodiesterase (AMP) (periplasm) | 2',3'-cyclic AMP(1-) + H2O => 3'-AMP(2-) + hydron | periplasm | 3.1.4.16 | FCEPGJIK_01229 | -
3NTD7pp: 3'-nucleotidase (AMP) (periplasm) | 3'-AMP(2-) + H2O => adenosine + phosphate | periplasm | 3.1.3.6 | FCEPGJIK_01229 or FCEPGJIK_00714 | -
NTD11pp: 5'-nucleotidase (IMP) | H2O + IMP(2-) => inosine + phosphate | periplasm | 3.1.3.5, 3.1.3.99 | FCEPGJIK_00609 or FCEPGJIK_01410 | -
PDE4: 3',5'-cyclic-nucleotide phosphodiesterase | 3',5'-cyclic GMP(1-) + H2O => guanosine 5'-monophosphate(2-) + hydron | cytosol | 3.1.4.17, 3.1.4.35 | FCEPGJIK_04071 | -
LDGUNPD: linear diguanylate phosphodiesterase | pGpG(3-) + H2O => 2 guanosine 5'-monophosphate(2-) + hydron | cytosol | - | FCEPGJIK_03917 | -

Genes: FCEPGJIK_00831, FCEPGJIK_00942, FCEPGJIK_00616, FCEPGJIK_03122, FCEPGJIK_01727, FCEPGJIK_03776, FCEPGJIK_01968, FCEPGJIK_01087, FCEPGJIK_00968, FCEPGJIK_02865, FCEPGJIK_00149, FCEPGJIK_00906, FCEPGJIK_01085, FCEPGJIK_03230, FCEPGJIK_02814, FCEPGJIK_03865, FCEPGJIK_00613, FCEPGJIK_02903, FCEPGJIK_01096, FCEPGJIK_00448, FCEPGJIK_03369, FCEPGJIK_03564, FCEPGJIK_00897, FCEPGJIK_03146, FCEPGJIK_02213, FCEPGJIK_00621, FCEPGJIK_04176, FCEPGJIK_01902, FCEPGJIK_01937, FCEPGJIK_03740, FCEPGJIK_00007, FCEPGJIK_03408, FCEPGJIK_04318, FCEPGJIK_03559, FCEPGJIK_02353, FCEPGJIK_03524, FCEPGJIK_00148, FCEPGJIK_00753, FCEPGJIK_00481, FCEPGJIK_01017, FCEPGJIK_01763, FCEPGJIK_01290, FCEPGJIK_01124, FCEPGJIK_02920, FCEPGJIK_02742, FCEPGJIK_03489, FCEPGJIK_02000, FCEPGJIK_01278, FCEPGJIK_03635, FCEPGJIK_01410, FCEPGJIK_00609, FCEPGJIK_01229, FCEPGJIK_00714, FCEPGJIK_02701, FCEPGJIK_01038, FCEPGJIK_04425, FCEPGJIK_02791, FCEPGJIK_02790, FCEPGJIK_02789, FCEPGJIK_01945, FCEPGJIK_04071, FCEPGJIK_02555, FCEPGJIK_01074, FCEPGJIK_03520, FCEPGJIK_03521, FCEPGJIK_03974, FCEPGJIK_04351, FCEPGJIK_04125, FCEPGJIK_03673, FCEPGJIK_04072, FCEPGJIK_00150, FCEPGJIK_00712, FCEPGJIK_04506, FCEPGJIK_03655, FCEPGJIK_03917, FCEPGJIK_03654, FCEPGJIK_04128, FCEPGJIK_04413, FCEPGJIK_03657, FCEPGJIK_01335, FCEPGJIK_03656, FCEPGJIK_03653, FCEPGJIK_03658